Roseibacterium-elongatum (paromita98/RECONSTRUCTION-OF-GENOME-SCALE-METABOLIC-MODEL): PWY-6151-GS
Organism: Roseicyclus elongatus
4 reactions and 1 gene.

reaction | equation | compartment | EC | gene rule | PMID
rxn03052_c0: 5-Methyltetrahydropteroyltri-L-glutamate:L-homocysteine S-methyltransferase | Homocysteine + 5-Methyltetrahydropteroyltri-L-glutamate => L-Methionine + Tetrahydropteroyltri-L-glutamate | cytosol | 2.1.1.14 | - | -
rxn00126_c0: ATP:L-methionine S-adenosyltransferase | H2O + ATP + L-Methionine => PPi + Phosphate + H+ + S-Adenosyl-L-methionine | cytosol | 2.5.1.6, 2.4.2.13 | NZ_CP004372_1_1597387_1598565 | -
rxn16206_c0: 5-methyltetrahydropteroyltri-L-glutamate:L-selenohomocysteine Se-methyltransferase | 5-Methyltetrahydropteroyltri-L-glutamate + Selenohomocysteine <=> Tetrahydropteroyltri-L-glutamate + Selenomethionine | cytosol | 2.1.1.14 | - | -
rxn03264_c0: ATP:L-selenomethione S-adenosyltransferase | H2O + ATP + Selenomethionine => PPi + Phosphate + H+ + Se-Adenosylselenomethionine | cytosol | 2.5.1.6, 2.4.2.13 | NZ_CP004372_1_1597387_1598565 | -